methylaspartate cycle in an organism or community that the file does not name
Subsystem of GCA_900106755.1 (dienerlab/2026_strain_course), a genome-scale metabolic model of an organism or community that the file does not name. It holds 32 reactions and 12 genes.

1. L-Glutamate:NAD+ oxidoreductase (deaminating) (rxn00182_c0), EC 1.4.1.3
   H2O + NAD + L-Glutamate <-> H+ + NADH + 2-Oxoglutarate + NH3  (cytosol)
   Genes: FNNN01000002_1_295 or FNNN01000002_1_299

2. (S)-malate:NAD+ oxidoreductase (rxn00248_c0), EC 1.1.1.37
   NAD + L-Malate <-> H+ + NADH + Oxaloacetate  (cytosol)
   Genes: FNNN01000001_1_277

3. acetyl-CoA:oxaloacetate C-acetyltransferase (thioester-hydrolysing) (rxn00256_c0), EC 2.3.3.3, 2.3.3.16, 2.3.3.1
   H2O + Acetyl-CoA + Oxaloacetate -> H+ + CoA + Citrate  (cytosol)

4. citrate hydroxymutase (rxn00973_c0), EC 4.2.1.3
   Citrate <-> Isocitrate  (cytosol)
   Genes: FNNN01000002_1_139

5. Isocitrate:NADP+ oxidoreductase (decarboxylating) (rxn00198_c0), EC 1.1.1.42
   NADP + Isocitrate -> CO2 + NADPH + 2-Oxoglutarate  (cytosol)
   Genes: FNNN01000002_1_140

6. Isocitrate:NADP+ oxidoreductase (decarboxylating) (rxn01387_c0), EC 1.1.1.42
   NADP + Isocitrate <-> H+ + NADPH + Oxalosuccinate  (cytosol)
   Genes: FNNN01000002_1_140

7. oxalosuccinate carboxy-lyase (2-oxoglutarate-forming) (rxn00199_c0), EC 1.1.1.42
   H+ + Oxalosuccinate -> CO2 + 2-Oxoglutarate  (cytosol)
   Genes: FNNN01000002_1_140

8. Isocitrate:NADP+ oxidoreductase (rxn15278_c0), EC 1.1.1.42
   NADP + D-threo-Isocitric acid <-> H+ + NADPH + Oxalosuccinate  (cytosol)
   Genes: FNNN01000002_1_140

9. Isocitrate:NADP+ oxidoreductase (rxn15279_c0), EC 1.1.1.42
   NADP + D-erythro-Isocitric acid <-> H+ + NADPH + Oxalosuccinate  (cytosol)
   Genes: FNNN01000002_1_140

10. isocitrate hydro-lyase (cis-aconitate-forming) (rxn01388_c0), EC 4.2.1.3
   Isocitrate <-> H2O + cis-Aconitate  (cytosol)
   Genes: FNNN01000002_1_139

11. citrate hydro-lyase (cis-aconitate-forming) (rxn00974_c0), EC 4.2.1.3
   Citrate <-> H2O + cis-Aconitate  (cytosol)
   Genes: FNNN01000002_1_139

12. isocitrate hydro-lyase (cis-aconitate-forming) (rxn15280_c0), EC 4.2.1.3
   D-threo-Isocitric acid <-> H2O + cis-Aconitate  (cytosol)
   Genes: FNNN01000002_1_139

13. isocitrate hydro-lyase (cis-aconitate-forming) (rxn15281_c0), EC 4.2.1.3
   D-erythro-Isocitric acid <-> H2O + cis-Aconitate  (cytosol)
   Genes: FNNN01000002_1_139

14. citrate hydroxymutase (rxn15171_c0), EC 4.2.1.3
   Citrate <-> D-threo-Isocitric acid  (cytosol)
   Genes: FNNN01000002_1_139

15. Isocitrate:NADP+ oxidoreductase (decarboxylating) (rxn15022_c0), EC 1.1.1.42
   NADP + D-threo-Isocitric acid -> CO2 + NADPH + 2-Oxoglutarate  (cytosol)
   Genes: FNNN01000002_1_140

16. citrate hydroxymutase (rxn15172_c0), EC 4.2.1.3
   Citrate <-> D-erythro-Isocitric acid  (cytosol)
   Genes: FNNN01000002_1_139

17. Isocitrate:NADP+ oxidoreductase (decarboxylating) (rxn15023_c0), EC 1.1.1.42
   NADP + D-erythro-Isocitric acid -> CO2 + NADPH + 2-Oxoglutarate  (cytosol)
   Genes: FNNN01000002_1_140

18. (R)-Methylmalonyl-CoA CoA-carbonylmutase (rxn00602_c0), EC 5.4.99.2
   L-methylmalonyl-CoA <-> Succinyl-CoA  (cytosol)
   Genes: FNNN01000026_1_30

19. Succinate:CoA ligase (ADP-forming) (rxn00285_c0), EC 6.2.1.5
   ATP + CoA + Succinate <-> ADP + Phosphate + Succinyl-CoA  (cytosol)

20. (S)-malate hydro-lyase (fumarate-forming) (rxn00799_c0), EC 4.2.1.2
   L-Malate <-> H2O + Fumarate  (cytosol)
   Genes: FNNN01000018_1_38 or FNNN01000020_1_85

21. fumarate reductase (rxn08527_c0), EC 1.3.5.1
   Fumarate + Menaquinol 8 -> Succinate + Menaquinone 8  (cytosol)
   Genes: FNNN01000008_1_97

22. fumarate reductase complex (i.e. FRD, involved in anaerobic respiration, repressed in aerobic respiration) (rxn09272_c0), EC 1.3.5.1
   Succinate + Ubiquinone-8 -> Fumarate + Ubiquinol-8  (cytosol)
   Genes: FNNN01000008_1_97

23. fumarate reductase (rxn08528_c0), EC 1.3.5.1
   Fumarate + 2-Demethylmenaquinol 8 -> Succinate + 2-Demethylmenaquinone 8  (cytosol)
   Genes: FNNN01000008_1_97

24. Succinic dehydrogenase (rxn09417_c0), EC 1.3.5.1
   Succinate + Ubiquinone-6 -> Fumarate + Ubiquinol-6  (cytosol)
   Genes: FNNN01000008_1_97

25. fumarate reductase (rxn10619_c0), EC 1.3.5.1
   Fumarate + Menaquinol6 -> Succinate + Menaquinone6  (cytosol)
   Genes: FNNN01000008_1_97

26. succinate dehydrogenase (menaquinol 7:0 proton) (rxn13706_c0), EC 1.3.5.1
   Fumarate [cytosol] + mql7 [extracellular space] <-> Succinate [cytosol] + Menaquinone 7 [extracellular space]
   Genes: FNNN01000008_1_97

27. succinate dehydrogenase (methylmenaquinol 7: 0proton) (rxn13707_c0), EC 1.3.5.1
   Fumarate [cytosol] + methymenaquinol 7 [extracellular space] -> Succinate [cytosol] + methylmenaquinone 7 [extracellular space]
   Genes: FNNN01000008_1_97

28. Propanoyl-CoA:carbon-dioxide ligase (ADP-forming) (rxn01355_c0), EC 6.4.1.3
   ATP + H2CO3 + Propionyl-CoA -> H+ + ADP + Phosphate + D-methylmalonyl-CoA  (cytosol)
   Genes: FNNN01000002_1_328 or FNNN01000004_1_30 or FNNN01000013_1_25

29. Methylmalonyl-CoA epimerase (rxn01996_c0), EC 5.1.99.1
   L-methylmalonyl-CoA <-> D-methylmalonyl-CoA  (cytosol)

30. Itaconate:CoA ligase (ADP-forming) (rxn01731_c0), EC 6.2.1.5
   H+ + ATP + CoA + Itaconate <-> ADP + Phosphate + Itaconyl-CoA  (cytosol)

31. 3-(3,5-Diiodo-4-hydroxyphenyl)lactate:NAD+ oxidoreductase (rxn02459_c0), EC 1.1.1.37
   NAD + 3-(3,5-Diiodo-4-hydroxyphenyl)lactate <-> H+ + NADH + 3,5-Diiodo-4-hydroxyphenylpyruvate  (cytosol)
   Genes: FNNN01000001_1_277

32. butanoyl-CoA:carbon-dioxide ligase (ADP-forming) (rxn14157_c0), EC 6.4.1.3
   4 H+ + ATP + H2CO3 + Butyryl-CoA -> ADP + Phosphate + Ethylmalonyl-CoA  (cytosol)
   Genes: FNNN01000002_1_328 or FNNN01000004_1_30 or FNNN01000013_1_25